staphyloferrin A biosynthesis in an organism or community that the file does not name
Subsystem of GCA_010669225.1 (dienerlab/2026_strain_course), a genome-scale metabolic model of an organism or community that the file does not name. It holds 5 reactions and 1 gene.

- L-Glutamine <-> D-Glutamine in the cytosol. glutamine racemase (EC 5.1.1.10, 5.1.1.1), encoded by CP048627_1_2239.
- L-Serine <-> D-Serine in the cytosol. serine racemase (EC 5.1.1.10, 5.1.1.1), encoded by CP048627_1_2239.
- Ornithine <-> D-Ornithine in the cytosol. ornithine racemase (EC 5.1.1.10, 5.1.1.1), encoded by CP048627_1_2239.
- L-Cysteine <-> D-Cysteine in the cytosol. 2-Amino-3-mercaptopropionic acid racemase (EC 5.1.1.10, 5.1.1.1), encoded by CP048627_1_2239.
- L-Amino acid <-> D-Amino acid in the cytosol. amino-acid racemase (EC 5.1.1.10, 5.1.1.1), encoded by CP048627_1_2239.